One subsystem of AGORA2 Haemophilus influenzae F3047, a genome-scale metabolic model of Haemophilus influenzae F3047, version 2.01: 151 reactions and 108 genes.
Reactions are grouped by the subsystem they have in other AGORA2 strains.

1. Demand for ATP, Cytosolic
   ATP + H2O -> ADP + H+ + phosphate  (cytoplasm)

2. DNA replication
   -> DNA replication  (cytoplasm)
   Genes: HICON_RS06395 and HICON_RS03715 and HICON_RS09030 and HICON_RS03160 and (HICON_RS04090 or HICON_RS02420 or HICON_RS08435 or HICON_RS04150 or HICON_RS06825 or HICON_RS05100) and unknown genes and HICON_RS01045 and unknown gene and HICON_RS07940 and HICON_RS09440 and HICON_RS07785 and HICON_RS00665 and unknown genes and HICON_RS01950 and HICON_RS00670 and HICON_RS07945 and HICON_RS04615 and HICON_RS06575 and (HICON_RS03340 or HICON_RS06680) and unknown genes

3. Protein biosynthesis
   -> Protein biosynthesis  (cytoplasm)
   Genes: HICON_RS00820 and HICON_RS01015 and HICON_RS01685 and HICON_RS01780 and HICON_RS02640 and HICON_RS03280 and HICON_RS01000 and HICON_RS07630 and HICON_RS01760 and HICON_RS00805 and HICON_RS01255 and HICON_RS01715 and unknown gene and HICON_RS01055 and HICON_RS01755 and (HICON_RS03055 or HICON_RS04480) and HICON_RS01095 and HICON_RS01785 and HICON_RS09935 and HICON_RS01700 and HICON_RS01710 and HICON_RS01670 and HICON_RS01680 and HICON_RS05380 and HICON_RS01770 and HICON_RS01765 and unknown gene and HICON_RS04965 and HICON_RS01775 and HICON_RS01740 and HICON_RS00875 and HICON_RS00645 and HICON_RS01645 and HICON_RS03420 and HICON_RS01660 and HICON_RS07465 and HICON_RS07290 and HICON_RS01690 and HICON_RS03090 and HICON_RS05365 and HICON_RS07330 and HICON_RS03345 and HICON_RS01590 and HICON_RS07285 and HICON_RS01655 and HICON_RS07775 and unknown gene and HICON_RS00365 and (HICON_RS08530 or HICON_RS08185) and HICON_RS05585 and HICON_RS01750 and HICON_RS01860 and HICON_RS08910 and HICON_RS04740 and HICON_RS01735 and HICON_RS01260 and HICON_RS02655 and (HICON_RS04225 or HICON_RS06635 or HICON_RS08365) and unknown gene and HICON_RS07195 and HICON_RS07245 and HICON_RS01720 and HICON_RS02635 and HICON_RS03265 and HICON_RS01705 and HICON_RS03085 and HICON_RS07240 and HICON_RS01665 and HICON_RS03960 and HICON_RS01745 and HICON_RS02745 and HICON_RS03275 and HICON_RS07460 and HICON_RS01695 and HICON_RS00880 and unknown gene and HICON_RS01725

4. RNA transcription
   -> RNA transcription  (cytoplasm)
   Genes: HICON_RS00070 and unknown gene and HICON_RS03425 and HICON_RS01650 and HICON_RS03430 and HICON_RS08635 and HICON_RS03335 and HICON_RS00640 and HICON_RS05375 and unknown gene and HICON_RS07970 and unknown gene and HICON_RS07085

Boundary reactions, cytoplasm, leaves the system: 4-Hydroxy-benzyl alcohol; 5-deoxyribose; 5-Methylthio-D-ribose; S-Adenosyl-4-methylthio-2-oxobutanoate; glycolaldehyde; Sodium; Biotin; 5-Deoxyadenosine.

Boundary reactions, cytoplasm, both ways: 4,5-dihydroxy-2,3-pentanedione; Produced biomass; Peptidoglycan polymer (n-1 subunits); Sulfur.

Boundary reactions, extracellular, both ways: meso-2,6-Diaminoheptanedioate; 2-Demethylmenaquinone 8; L-dopa; 5-Fluorouracil; 7-Aminoclonazepam; Acetate; N-acetyl-D-glucosamine; N-acetylneuraminate; Adenine; Adenosylcobalamin; L-alanine; L-alanyl-L-aspartate; L-alanyl-L-glutamine; L-alanyl-L-glutamate; L-alanylglycine; L-alanyl-L-histidine; L-alanyl-L-leucine; L-alanyl-L-threonine; 7-Amino Nitrozepam; Arbutin; L-arginine; L-asparagine; L-aspartate; calcium(2+); Cob(I)alamin; Cob(II)alamin; L-cysteinylglycine; Chloramphenicol; Choline; Chloride; Carbon dioxide; Co2+; Cu2+; L-cysteine; Clonazepam; Gemcitabine; 2,2-Difluorodeoxyuridine; Dimethyl sulfide; Dimethyl sulfoxide; Dopamine; 2-deoxy-D-ribose; 5-Fluorocytosine; Fe2+; Fe3+; Formate; D-Fructose; Fumarate; D-Galactose; galactitol; D-Glucosamine; glycolaldehyde; D-glucose; L-glutamine; L-glutamate; Glycine; Glycyl-L-asparagine; Glycyl-L-aspartate; Glycerol 3-phosphate; Gly-Cys; Glycyl-L-glutamine; Glycyl-L-glutamate; Glycylleucine; Glycyl-L-methionine; Glycylphenylalanine; Glycylproline; Glycyl-L-tyrosine; proton; Water; Hydrogen sulfide; Hexadecanoate (n-C16:0); L-histidine; Hypoxanthine; L-isoleucine; Inosine; potassium; D-lactate; L-lactate; L-leucine; L-malate; Maltose; D-Mannose; methanol; D-Methionine; L-methionine; L-methionyl-L-alanine; L-methionine-R-sulfoxide; L-Methionine Sulfoxide; magnesium; Mn2+; D-Mannitol; Menaquinone 8; Sodium; Nicotinate; Nicotinamide; Nitrosochloramphenicol; Ammonium; NMN; Nitrite; Nitrate; Nitrazepam, Benzalin, Neozepam; O2; octadecanoate (n-C18:0); Ornithine; L-phenylalanine; Protoheme; hydrogenphosphate; Pimelate; (R)-Pantothenate; Diphosphate; Phenylpropanoate; L-proline; Putrescine; Pyruvate; D-ribose; Riboflavin; Salicin; D-glucitol; L-serine; sulfate; Spermidine; Succinate; Sucrose; Thiamin; trimethylamine; Trimethylamine N-oxide; Trehalose; L-tryptophan; tetradecanoate (n-C14:0); L-tyrosine; uracil; Urea; L-valine; Xanthine; aldehydo-D-xylose; Zinc.

Subsystem: Exchange/demand reaction